Selenocompound metabolism in Methanocaldococcus fervens (strain DSM 4213 / JCM 157852 / AG86)
Subsystem of Path2Models BMID000000141546, a genome-scale metabolic model of Methanocaldococcus fervens (strain DSM 4213 / JCM 157852 / AG86). It holds 9 reactions and 9 genes.
The model assigns no subsystems; reactions are grouped by the KEGG pathway of their KEGG reaction, so a group may be only a fragment of its pathway. Arrows are two-way because the pipeline did not curate directions.

1. Hydrogen selenide:NADP+ oxidoreductase, EC 1.8.1.2, 1.8.1.9
   2 H(+) + 3 H2O + 3 NADP(+) + hydrogen selenide <-> 5 H(+) + selenous acid + 3 NADPH  (intracellular)
   Genes: trxR [Mefer_1537]

2. ATP:selenide, water phosphotransferase, EC 2.7.9.3
   H2O + ATP + hydrogen selenide <-> H(+) + selenophosphate + AMP + phosphate  (intracellular)
   Genes: selD [Mefer_0826] or MetaCyc_GHUI_842_MONOMER

3. selenophosphate:O-phospho-L-seryl-tRNA(Sec) selenium transferase, EC 2.9.1.2
   selenophosphate + H2O + O-Phosphoseryl-tRNA(Sec) <-> 2 phosphate + L-selenocysteinyl-tRNA(Sec)  (intracellular)
   Genes: spcS [Mefer_0221]

4. selenophosphate:L-seryl-tRNASec selenium transferase, EC 2.9.1.1
   H(+) + phosphate + L-selenocysteinyl-tRNA(Sec) <-> selenophosphate + L-seryl-tRNA(Sec)  (intracellular)
   Genes: MEFER_RS00975 [Mefer_0198]

5. L-seryl-tRNA(Sec) kinase, EC 2.7.1.164
   ATP + L-seryl-tRNA(Sec) <-> O-Phosphoseryl-tRNA(Sec) + ADP  (intracellular)
   Genes: pstK [Mefer_1539]

6. methaneselenol:NADP+ oxidoreductase, EC 1.8.1.9
   2 H2O + 2 NADP(+) + methylselenol <-> 2 H(+) + Methylselenic acid + 2 NADPH  (intracellular)
   Genes: trxR [Mefer_1537]

7. ATP:selenate adenylyltransferase, EC 2.7.7.4
   2 H(+) + selenic acid + ATP <-> 2 H(+) + diphosphate(3-) + adenosine 5'-phosphoselenate  (intracellular)
   Genes: MetaCyc_GHUI_1313_MONOMER

8. Selenomethionine:tRNAMet ligase (AMP-forming), EC 6.1.1.10
   diphosphate(3-) + AMP + Sem-tRNA(Met) <-> L-selenomethionine + ATP + tRNA(Met)  (intracellular)
   Genes: metG [Mefer_0039]

9. 5-methyltetrahydropteroyltri-L-glutamate:L-selenohomocysteine Se-methyltransferase, EC 2.1.1.13, 2.1.1.14
   5 H(+) + L-selenomethionine + tetrahydropteroyltri-L-glutamate(4-) <-> 5 H(+) + selenohomocysteine + 5-methyltetrahydropteroyltri-L-glutamate(4-)  (intracellular)
   Genes: MEFER_RS06200 [Mefer_1219]

Genes: trxR, selD, MetaCyc_GHUI_842_MONOMER, metG, pstK, spcS, MEFER_RS00975, MEFER_RS06200, MetaCyc_GHUI_1313_MONOMER